A KEGG organism pathway
Organism: Terrilactibacillus sp. S3-3 (Prokaryotes > Bacteria > Bacilli > Terrilactibacillus)
Projected from a reference pathway through KEGG orthologs, so not all of it need apply to this organism.
Only part of this genome's gene assignments is listed here.

[Reaction sequence 1 (genes listed for only part of it)]
1. Pyruvate => (R)-2-Methylmalate. Reaction R07399.
2. (R)-2-Methylmalate => 2-Methylmaleate. (R)-2-Methylmalate <=> 2-Methylmaleate + H2O (R03896, EC 4.2.1.35). Catalysed by 3-isopropylmalate/(R)-2-methylmalate dehydratase large subunit: leuC (QS257_16180); 3-isopropylmalate/(R)-2-methylmalate dehydratase small subunit: leuD (QS257_16175).
3. 2-Methylmaleate => D-erythro-3-Methylmalate. 2-Methylmaleate + H2O <=> D-erythro-3-Methylmalate (R03898, EC 4.2.1.35). Catalysed by 3-isopropylmalate/(R)-2-methylmalate dehydratase large subunit: leuC; 3-isopropylmalate/(R)-2-methylmalate dehydratase small subunit: leuD.
4. D-erythro-3-Methylmalate => 2-Oxobutanoate. 2-Oxobutanoate + CO2 + NADH + H+ <=> D-erythro-3-Methylmalate + NAD+ (R00994, EC 1.1.1.85). Catalysed by 3-isopropylmalate dehydrogenase: leuB (QS257_16185).

[Further reactions]
Pyruvate => (S)-2-Acetolactate. (S)-2-Acetolactate + CO2 <=> 2 Pyruvate (R00226, EC 2.2.1.6). Catalysed by acetolactate synthase I/III small subunit: ilvN (QS257_16195).
2-Oxobutanoate => (S)-2-Aceto-2-hydroxybutanoate. Pyruvate + 2-Oxobutanoate <=> (S)-2-Aceto-2-hydroxybutanoate + CO2 (R08648, EC 2.2.1.6). Catalysed by acetolactate synthase I/III small subunit: ilvN.
L-Aspartate 4-semialdehyde => (2S,4S)-4-Hydroxy-2,3,4,5-tetrahydrodipicolinate. L-Aspartate 4-semialdehyde + Pyruvate <=> (2S,4S)-4-Hydroxy-2,3,4,5-tetrahydrodipicolinate + H2O (R10147, EC 4.3.3.7). Catalysed by 4-hydroxy-tetrahydrodipicolinate synthase: dapA (QS257_13200).
LL-2,6-Diaminoheptanedioate <=> meso-2,6-Diaminoheptanedioate (R02735, EC 5.1.1.7). Catalysed by diaminopimelate epimerase: dapF (QS257_15715).
N-Succinyl-LL-2,6-diaminoheptanedioate => LL-2,6-Diaminoheptanedioate. N-Succinyl-LL-2,6-diaminoheptanedioate + H2O <=> Succinate + LL-2,6-Diaminoheptanedioate (R02734, EC 3.5.1.18). Catalysed by succinyl-diaminopimelate desuccinylase: QS257_04195.
O-Succinyl-L-homoserine => L-Cystathionine. O-Succinyl-L-homoserine + L-Cysteine <=> L-Cystathionine + Succinate (R03260, EC 2.5.1.48). Catalysed by cystathionine gamma-synthase: QS257_03375.
L-Homoserine => O-Phospho-L-homoserine. ATP + L-Homoserine <=> ADP + O-Phospho-L-homoserine (R01771, EC 2.7.1.39). Catalysed by homoserine kinase: thrB (QS257_16220).
2-Dehydro-3-deoxy-D-arabino-heptonate 7-phosphate => 3-Dehydroquinate. 2-Dehydro-3-deoxy-D-arabino-heptonate 7-phosphate <=> 3-Dehydroquinate + Orthophosphate (R03083, EC 4.2.3.4). Catalysed by 3-dehydroquinate synthase: QS257_10730.
3-Dehydroquinate => 3-Dehydroshikimate. 3-Dehydroquinate <=> 3-Dehydroshikimate + H2O (R03084, EC 4.2.1.10). Catalysed by 3-dehydroquinate dehydratase II: aroQ (QS257_09460).
3-Dehydroshikimate => Shikimate. Shikimate + NADP+ <=> 3-Dehydroshikimate + NADPH + H+ (R02413, EC 1.1.1.25). Catalysed by shikimate dehydrogenase: aroE (QS257_08545).
Shikimate => Shikimate 3-phosphate. ATP + Shikimate <=> ADP + Shikimate 3-phosphate (R02412, EC 2.7.1.71). Catalysed by shikimate kinase: QS257_09070.
Glycerone phosphate <=> D-Glyceraldehyde 3-phosphate. D-Glyceraldehyde 3-phosphate <=> Glycerone phosphate (R01015, EC 5.3.1.1). Catalysed by triosephosphate isomerase (TIM): tpiA (QS257_16470).
3-Phospho-D-glyceroyl phosphate <=> 3-Phospho-D-glycerate. ATP + 3-Phospho-D-glycerate <=> ADP + 3-Phospho-D-glyceroyl phosphate (R01512, EC 2.7.2.3). Catalysed by phosphoglycerate kinase: QS257_16475.
3-Phospho-D-glycerate <=> 2-Phospho-D-glycerate. 2-Phospho-D-glycerate <=> 3-Phospho-D-glycerate (R01518, EC 5.4.2.11). Catalysed by 2,3-bisphosphoglycerate-dependent phosphoglycerate mutase: gpmA (QS257_09950).
Chorismate => Anthranilate. Chorismate + Ammonia <=> Anthranilate + Pyruvate + H2O (R00985, EC 4.1.3.27). Catalysed by anthranilate synthase component II: QS257_17600.
Chorismate => Anthranilate. Chorismate + L-Glutamine <=> Anthranilate + Pyruvate + L-Glutamate (R00986, EC 4.1.3.27). Catalysed by anthranilate synthase component II: QS257_17600.
D-Erythrose 4-phosphate + D-Fructose 6-phosphate <=> Sedoheptulose 7-phosphate + D-Glyceraldehyde 3-phosphate. Sedoheptulose 7-phosphate + D-Glyceraldehyde 3-phosphate <=> D-Erythrose 4-phosphate + D-Fructose 6-phosphate (R08575, EC 2.2.1.2). Catalysed by transaldolase: fsa (QS257_19250).
D-Xylulose 5-phosphate <=> D-Ribulose 5-phosphate. D-Ribulose 5-phosphate <=> D-Xylulose 5-phosphate (R01529, EC 5.1.3.1). Catalysed by ribulose-phosphate 3-epimerase: rpe (QS257_13740).
Prephenate => Phenylpyruvate. Prephenate <=> Phenylpyruvate + H2O + CO2 (R01373, EC 4.2.1.51). Catalysed by prephenate dehydratase: QS257_09745, QS257_09750.
L-Arogenate => L-Phenylalanine. L-Arogenate <=> L-Phenylalanine + H2O + CO2 (R00691, EC 4.2.1.51). Catalysed by prephenate dehydratase: QS257_09745, QS257_09750.
L-Serine => O-Acetyl-L-serine. L-Serine + Acetyl-CoA <=> O-Acetyl-L-serine + CoA (R00586, EC 2.3.1.30). Catalysed by serine O-acetyltransferase: cysE (QS257_00755).
1-(5-Phospho-D-ribosyl)-ATP => Phosphoribosyl-AMP. 1-(5-Phospho-D-ribosyl)-ATP + H2O <=> Phosphoribosyl-AMP + Diphosphate (R04035, EC 3.6.1.31). Catalysed by phosphoribosyl-AMP cyclohydrolase / phosphoribosyl-ATP pyrophosphohydrolase: hisIE (QS257_07360).
Phosphoribosyl-AMP => 5-(5-Phospho-D-ribosylaminoformimino)-1-(5-phosphoribosyl)-imidazole-4-carboxamide. Phosphoribosyl-AMP + H2O <=> 5-(5-Phospho-D-ribosylaminoformimino)-1-(5-phosphoribosyl)-imidazole-4-carboxamide (R04037, EC 3.5.4.19). Catalysed by phosphoribosyl-AMP cyclohydrolase / phosphoribosyl-ATP pyrophosphohydrolase: hisIE.
5-(5-Phospho-D-ribosylaminoformimino)-1-(5-phosphoribosyl)-imidazole-4-carboxamide <=> N-(5'-Phospho-D-1'-ribulosylformimino)-5-amino-1-(5''-phospho-D-ribosyl)-4-imidazolecarboxamide (R04640, EC 5.3.1.16). Catalysed by phosphoribosylformimino-5-aminoimidazole carboxamide ribotide isomerase: hisA (QS257_07350).
N-(5'-Phospho-D-1'-ribulosylformimino)-5-amino-1-(5''-phospho-D-ribosyl)-4-imidazolecarboxamide => D-erythro-1-(Imidazol-4-yl)glycerol 3-phosphate. N-(5'-Phospho-D-1'-ribulosylformimino)-5-amino-1-(5''-phospho-D-ribosyl)-4-imidazolecarboxamide + L-Glutamine <=> D-erythro-1-(Imidazol-4-yl)glycerol 3-phosphate + 1-(5'-Phosphoribosyl)-5-amino-4-imidazolecarboxamide + L-Glutamate (R04558, EC 4.3.2.10). Catalysed by imidazole glycerol-phosphate synthase subunit HisH: hisH (QS257_07345).
D-erythro-1-(Imidazol-4-yl)glycerol 3-phosphate => 3-(Imidazol-4-yl)-2-oxopropyl phosphate. D-erythro-1-(Imidazol-4-yl)glycerol 3-phosphate <=> 3-(Imidazol-4-yl)-2-oxopropyl phosphate + H2O (R03457, EC 4.2.1.19). Catalysed by imidazoleglycerol-phosphate dehydratase: hisB (QS257_07340).
alpha-Isopropylmalate => (2R,3S)-3-Isopropylmalate. (2R,3S)-3-Isopropylmalate <=> alpha-Isopropylmalate (R10170, EC 4.2.1.33). Catalysed by 3-isopropylmalate/(R)-2-methylmalate dehydratase large subunit: leuC; 3-isopropylmalate/(R)-2-methylmalate dehydratase small subunit: leuD.
(2R,3S)-3-Isopropylmalate => 4-Methyl-2-oxopentanoate. (2R,3S)-3-Isopropylmalate + NAD+ <=> 4-Methyl-2-oxopentanoate + CO2 + NADH + H+ (R10052, EC 1.1.1.85). Catalysed by 3-isopropylmalate dehydrogenase: leuB.
L-Glutamate => L-Glutamine. ATP + L-Glutamate + Ammonia <=> ADP + Orthophosphate + L-Glutamine (R00253, EC 6.3.1.2). Catalysed by glutamine synthetase: glnA (QS257_12950).
L-Glutamine => L-Glutamate. 2 L-Glutamate + NADP+ <=> L-Glutamine + 2-Oxoglutarate + NADPH + H+ (R00114, EC 1.4.1.13). Catalysed by glutamate synthase (NADPH) small chain: QS257_18235.
L-Serine => Pyruvate. L-Serine <=> Pyruvate + Ammonia (R00220, EC 4.3.1.17). Catalysed by L-serine dehydratase: sdaAB (QS257_13710).

The pathway described above: Biosynthesis of amino acids - Terrilactibacillus sp. S3-3
KEGG pathway tei01230
Class: Pathway map
